KBase model GCF_001750165.1: Riboflavin metabolism
Organism: Pseudoalteromonas luteoviolacea
9 reactions and 7 genes.
The model file names no subsystems; reactions are grouped by the subsystem or pathway that their identifiers have in BiGG, VMH, KEGG or MetaCyc, so a group may be only a fragment of its pathway.

1. D-ribulose 5-phosphate formate-lyase (L-3,4-dihydroxybutan-2-one 4-phosphate-forming), EC 4.1.99.12
   D-Ribulose5-phosphate → Formate + H+ + 3-4-dihydroxy-2-butanone4-phosphate  (cytosol)
   Genes: S4054249_RS05480 and S4054249_RS05240
   KEGG R07281

2. 5-amino-6-(D-ribitylamino)uracil butanedionetransferase, EC 2.5.1.78
   4--1-D-Ribitylamino-5-aminouracil + 3-4-dihydroxy-2-butanone4-phosphate ⇌ 2 H2O + Phosphate + H+ + 6-7-Dimethyl-8--1-D-ribityllumazine  (cytosol)
   Genes: S4054249_RS05485
   KEGG R04457

3. 6,7-Dimethyl-8-(1-D-ribityl)lumazine:6,7-dimethyl-8-(1-D-ribityl)lumazine 2,3-butanediyltransferase, EC 2.5.1.9
   H+ + 2 6-7-Dimethyl-8--1-D-ribityllumazine → Riboflavin + 4--1-D-Ribitylamino-5-aminouracil  (cytosol)
   Genes: S4054249_RS05475 and S4054249_RS09695
   KEGG R00066

4. ATP:riboflavin 5'-phosphotransferase, EC 2.7.1.26
   ATP + Riboflavin ⇌ ADP + FMN + H+  (cytosol)
   Genes: S4054249_RS15990
   KEGG R00549

5. ATP:FMN adenylyltransferase, EC 2.7.7.2
   ATP + FMN → PPi + FAD  (cytosol)
   Genes: S4054249_RS15990
   KEGG R00161

6. GTP 7,8-8,9-dihydrolase (diphosphate-forming), EC 3.5.4.25
   3 H2O + GTP → PPi + Formate + 3 H+ + 2,5-Diamino-6-(5'-phosphoribosylamino)-4-pyrimidineone  (cytosol)
   Genes: S4054249_RS05480 and S4054249_RS05240
   KEGG R00425

7. 2,5-Diamino-6-hydroxy-4-(5-phosphoribosylamino)-pyrimidine 2-aminohydrolase, EC 3.5.4.26
   H2O + H+ + 2,5-Diamino-6-(5'-phosphoribosylamino)-4-pyrimidineone → NH3 + 5-Amino-6--5-phosphoribosylaminouracil  (cytosol)
   Genes: S4054249_RS05470
   KEGG R03459

8. 5-amino-6-(5-phosphoribitylamino)uracil:NADP+ 1'-oxidoreductase, EC 1.1.1.193
   NADP + 5-Amino-6--5-phosphoribitylaminouracil ⇌ NADPH + H+ + 5-Amino-6--5-phosphoribosylaminouracil  (cytosol)
   Genes: S4054249_RS05470
   KEGG R03458

9. pyrimidine phosphatase, EC 3.1.3.-, 3.1.3.104
   H2O + 5-Amino-6--5-phosphoribitylaminouracil → Phosphate + 4--1-D-Ribitylamino-5-aminouracil  (cytosol)
   KEGG R07280